Pentose Phosphate Pathway in an organism or community that the file does not name
Subsystem of 119 (SBRG/bigg_models), a genome-scale metabolic model of an organism or community that the file does not name. It holds 12 reactions and 14 genes.

- NADP+ + D-Glucose 6-phosphate ⇌ H+ + NADPH + 6-phospho-D-glucono-1,5-lactone in the cytosol. Glucose 6-phosphate dehydrogenase (EC 1.1.1.363, 1.1.1.49), encoded by BWG_1666.
- H2O + 6-phospho-D-glucono-1,5-lactone → 6-Phospho-D-gluconate + H+ in the cytosol. 6-phosphogluconolactonase (EC 3.1.1.31), encoded by BWG_0619.
- 6-Phospho-D-gluconate → 2-Dehydro-3-deoxy-D-gluconate 6-phosphate + H2O in the cytosol. 6-phosphogluconate dehydratase (EC 4.2.1.12), encoded by BWG_1665.
- 2-Dehydro-3-deoxy-D-gluconate 6-phosphate → Glyceraldehyde 3-phosphate + Pyruvate in the cytosol. 2-dehydro-3-deoxy-phosphogluconate aldolase (EC 4.1.2.14, 4.1.2.55), encoded by BWG_1664.
- Glyceraldehyde 3-phosphate + Sedoheptulose 7-phosphate ⇌ D-Fructose 6-phosphate + D-Erythrose 4-phosphate in the cytosol. Transaldolase (EC 2.2.1.2), encoded by BWG_2226 or BWG_0008.
- Sedoheptulose 1,7-bisphosphate ⇌ D-Erythrose 4-phosphate + Dihydroxyacetone phosphate in the cytosol. Sedoheptulose 1,7-bisphosphate D-glyceraldehyde-3-phosphate-lyase (EC 4.1.2, 4.1.2.13), encoded by BWG_2648.
- D-Erythrose 4-phosphate + D-Xylulose 5-phosphate ⇌ Glyceraldehyde 3-phosphate + D-Fructose 6-phosphate in the cytosol. Transketolase (EC 2.2.1.1), encoded by BWG_2227 or BWG_2227.
- D-Xylulose 5-phosphate + alpha-D-Ribose 5-phosphate ⇌ Sedoheptulose 7-phosphate + Glyceraldehyde 3-phosphate in the cytosol. Transketolase (EC 2.2.1.1), encoded by BWG_2227 or BWG_2227.
- ATP + Sedoheptulose 7-phosphate → ADP + H+ + Sedoheptulose 1,7-bisphosphate in the cytosol. Phosphofructokinase (s7p) (EC 2.7.1, 2.7.1.11), encoded by BWG_3585.
- NADP+ + 6-Phospho-D-gluconate → D-Ribulose 5-phosphate + CO2 + NADPH in the cytosol. Phosphogluconate dehydrogenase (EC 1.1.1.351, 1.1.1.44), encoded by BWG_1820.
- D-Ribulose 5-phosphate ⇌ D-Xylulose 5-phosphate in the cytosol. Ribulose 5-phosphate 3-epimerase (EC 5.1.3.1), encoded by BWG_3998 or BWG_3077.
- alpha-D-Ribose 5-phosphate ⇌ D-Ribulose 5-phosphate in the cytosol. Ribose-5-phosphate isomerase (EC 5.3.1.6), encoded by BWG_2638 or BWG_3805.

Genes: BWG_1664, BWG_1665, BWG_2648, BWG_1666, BWG_1820, BWG_3585, BWG_0619, BWG_3998, BWG_3077, BWG_2638, BWG_3805, BWG_2226, BWG_0008, BWG_2227